Purine metabolism in an organism or community that the file does not name
Subsystem of bin15_SPAdes_re-assembly_contigs.fa_assembly.RAST.mdl (vicru93/Community-scale-metabolic-modelling-in-AD), a genome-scale metabolic model of an organism or community that the file does not name. It holds 50 reactions and 55 genes.
The model file names no subsystems; reactions are grouped by the subsystem or pathway that their identifiers have in BiGG, VMH, KEGG or MetaCyc, so a group may be only a fragment of its pathway.

reaction | equation | compartment | EC | gene rule | PMID
XTP pyrophosphohydrolase | H2O + XTP → PPi + 2 H+ + XMP | cytosol | 3.6.1.-, 3.6.1.19, 3.6.1.66 | bin15_SPAdes_re-assembly_contigs.fa_assembly.RAST.CDS.1048 | -
Xanthosine-5'-phosphate:L-glutamine amido-ligase (AMP-forming) | H2O + ATP + L-Glutamine + XMP → PPi + AMP + L-Glutamate + 3 H+ + GMP | cytosol | 6.3.5.2 | (bin15_SPAdes_re-assembly_contigs.fa_assembly.RAST.CDS.2515 and bin15_SPAdes_re-assembly_contigs.fa_assembly.RAST.CDS.2294) or (bin15_SPAdes_re-assembly_contigs.fa_assembly.RAST.CDS.2515 and bin15_SPAdes_re-assembly_contigs.fa_assembly.RAST.CDS.2294) | -
Guanosine 5'-monophosphate phosphohydrolase | H2O + GMP → Phosphate + Guanosine | cytosol | 3.1.3.5 | bin15_SPAdes_re-assembly_contigs.fa_assembly.RAST.CDS.1093 and bin15_SPAdes_re-assembly_contigs.fa_assembly.RAST.CDS.1093_mRNA | -
guanosine:phosphate alpha-D-ribosyltransferase | Phosphate + Guanosine ⇌ Guanine + Ribose 1-phosphate | cytosol | 2.4.2.1, 2.4.2.15 | bin15_SPAdes_re-assembly_contigs.fa_assembly.RAST.CDS.2486 and bin15_SPAdes_re-assembly_contigs.fa_assembly.RAST.CDS.249_mRNA and bin15_SPAdes_re-assembly_contigs.fa_assembly.RAST.CDS.249 and bin15_SPAdes_re-assembly_contigs.fa_assembly.RAST.CDS.2486_mRNA | -
GMP:diphosphate 5-phospho-alpha-D-ribosyltransferase | PRPP + Guanine → PPi + H+ + GMP | cytosol | 2.4.2.22, 2.4.2.7, 2.4.2.8 | bin15_SPAdes_re-assembly_contigs.fa_assembly.RAST.CDS.528_mRNA and bin15_SPAdes_re-assembly_contigs.fa_assembly.RAST.CDS.528 | -
ATP:GMP phosphotransferase | ATP + H+ + GMP ⇌ ADP + GDP | cytosol | 2.7.4.8 | bin15_SPAdes_re-assembly_contigs.fa_assembly.RAST.CDS.280 and bin15_SPAdes_re-assembly_contigs.fa_assembly.RAST.CDS.280_mRNA | -
Deoxyguanosine:orthophosphate ribosyltransferase | Phosphate + Deoxyguanosine ⇌ Guanine + deoxyribose-1-phosphate | cytosol | 2.4.2.1, 2.4.2.4 | bin15_SPAdes_re-assembly_contigs.fa_assembly.RAST.CDS.2486 and bin15_SPAdes_re-assembly_contigs.fa_assembly.RAST.CDS.249_mRNA and bin15_SPAdes_re-assembly_contigs.fa_assembly.RAST.CDS.249 and bin15_SPAdes_re-assembly_contigs.fa_assembly.RAST.CDS.2486_mRNA | -
Deoxyadenosine:orthophosphate ribosyltransferase | Phosphate + Deoxyadenosine ⇌ Adenine + deoxyribose-1-phosphate | cytosol | 2.4.2.1 | bin15_SPAdes_re-assembly_contigs.fa_assembly.RAST.CDS.2486 and bin15_SPAdes_re-assembly_contigs.fa_assembly.RAST.CDS.249_mRNA and bin15_SPAdes_re-assembly_contigs.fa_assembly.RAST.CDS.249 and bin15_SPAdes_re-assembly_contigs.fa_assembly.RAST.CDS.2486_mRNA | -
AMP:diphosphate phospho-D-ribosyltransferase | PRPP + Adenine → PPi + AMP + H+ | cytosol | 2.4.2.7, 2.4.2.8 | bin15_SPAdes_re-assembly_contigs.fa_assembly.RAST.CDS.719_mRNA and bin15_SPAdes_re-assembly_contigs.fa_assembly.RAST.CDS.719 | -
Adenosine:phosphate alpha-D-ribosyltransferase | Phosphate + Adenosine ⇌ Adenine + Ribose 1-phosphate | cytosol | 2.4.2.1 | bin15_SPAdes_re-assembly_contigs.fa_assembly.RAST.CDS.2486 and bin15_SPAdes_re-assembly_contigs.fa_assembly.RAST.CDS.249_mRNA and bin15_SPAdes_re-assembly_contigs.fa_assembly.RAST.CDS.249 and bin15_SPAdes_re-assembly_contigs.fa_assembly.RAST.CDS.2486_mRNA | -
inosine:phosphate alpha-D-ribosyltransferase | Phosphate + Inosine ⇌ HYXN + Ribose 1-phosphate | cytosol | 2.4.2.1, 2.4.2.15 | bin15_SPAdes_re-assembly_contigs.fa_assembly.RAST.CDS.2486 and bin15_SPAdes_re-assembly_contigs.fa_assembly.RAST.CDS.249_mRNA and bin15_SPAdes_re-assembly_contigs.fa_assembly.RAST.CDS.249 and bin15_SPAdes_re-assembly_contigs.fa_assembly.RAST.CDS.2486_mRNA | -
IMP:diphosphate phospho-D-ribosyltransferase | PRPP + HYXN → PPi + H+ + IMP | cytosol | 2.4.2.8 | bin15_SPAdes_re-assembly_contigs.fa_assembly.RAST.CDS.528_mRNA and bin15_SPAdes_re-assembly_contigs.fa_assembly.RAST.CDS.528 | -
IMP:L-aspartate ligase (GDP-forming) | GTP + L-Aspartate + IMP → Phosphate + GDP + 2 H+ + Adenylosuccinate | cytosol | 6.3.4.4 | bin15_SPAdes_re-assembly_contigs.fa_assembly.RAST.CDS.575 and bin15_SPAdes_re-assembly_contigs.fa_assembly.RAST.CDS.575_mRNA | -
N6-(1,2-dicarboxyethyl)AMP AMP-lyase (fumarate-forming) | Adenylosuccinate ⇌ AMP + Fumarate | cytosol | 4.3.2.2 | bin15_SPAdes_re-assembly_contigs.fa_assembly.RAST.CDS.1949 or bin15_SPAdes_re-assembly_contigs.fa_assembly.RAST.CDS.1949 | -
1-(5'-Phosphoribosyl)-5-amino-4-(N-succinocarboxamide)-imidazole AMP-lyase | SAICAR ⇌ H+ + Fumarate + AICAR | cytosol | 4.3.2.2 | bin15_SPAdes_re-assembly_contigs.fa_assembly.RAST.CDS.1949 | -
1-(5'-Phosphoribosyl)-5-amino-4-imidazolecarboxamide:pyrophosphate phosphoribosyltransferase | PPi + H+ + AICAR ⇌ PRPP + 5-Amino-4-imidazolecarboxyamide | cytosol | 2.4.2.7 | bin15_SPAdes_re-assembly_contigs.fa_assembly.RAST.CDS.719_mRNA and bin15_SPAdes_re-assembly_contigs.fa_assembly.RAST.CDS.719 | -
5-phosphoribosylamine:diphosphate phospho-alpha-D-ribosyltransferase (glutamate-amidating) | H2O + L-Glutamine + PRPP → PPi + L-Glutamate + H+ + 5-Phosphoribosylamine | cytosol | 2.4.2.14 | bin15_SPAdes_re-assembly_contigs.fa_assembly.RAST.CDS.812_mRNA and bin15_SPAdes_re-assembly_contigs.fa_assembly.RAST.CDS.812 | -
5-Phospho-D-ribosylamine:glycine ligase (ADP-forming) | ATP + Glycine + 5-Phosphoribosylamine → ADP + Phosphate + H+ + GAR | cytosol | 6.3.4.13 | bin15_SPAdes_re-assembly_contigs.fa_assembly.RAST.CDS.808_mRNA and bin15_SPAdes_re-assembly_contigs.fa_assembly.RAST.CDS.808 | -
10-Formyltetrahydrofolate:5'-phosphoribosylglycinamide formyltransferase | 10-Formyltetrahydrofolate + GAR ⇌ H+ + Tetrahydrofolate + N-Formyl-GAR | cytosol | 2.1.2.2 | bin15_SPAdes_re-assembly_contigs.fa_assembly.RAST.CDS.810_mRNA and bin15_SPAdes_re-assembly_contigs.fa_assembly.RAST.CDS.810 | -
10-Formyltetrahydrofolate:5'-phosphoribosyl-5-amino-4-imidazolecarboxamide formyltransferase | 10-Formyltetrahydrofolate + AICAR ⇌ Tetrahydrofolate + FAICAR | cytosol | 2.1.2.3 | bin15_SPAdes_re-assembly_contigs.fa_assembly.RAST.CDS.809 | -
IMP 1,2-hydrolase (decyclizing) | H2O + IMP ⇌ FAICAR | cytosol | 3.5.4.10, 2.1.2.3 | bin15_SPAdes_re-assembly_contigs.fa_assembly.RAST.CDS.809 | -
5'-Phosphoribosylformylglycinamide:L-glutamine amido-ligase (ADP-forming) | H2O + ATP + L-Glutamine + N-Formyl-GAR → ADP + Phosphate + L-Glutamate + H+ + 5'-Phosphoribosylformylglycinamidine | cytosol | 6.3.5.3 | bin15_SPAdes_re-assembly_contigs.fa_assembly.RAST.CDS.1435 and bin15_SPAdes_re-assembly_contigs.fa_assembly.RAST.CDS.2688 | -
2-(Formamido)-N1-(5-phosphoribosyl)acetamidine cyclo-ligase (ADP-forming) | ATP + 5'-Phosphoribosylformylglycinamidine → ADP + Phosphate + H+ + AIR | cytosol | 6.3.3.1 | bin15_SPAdes_re-assembly_contigs.fa_assembly.RAST.CDS.811 and bin15_SPAdes_re-assembly_contigs.fa_assembly.RAST.CDS.811_mRNA | -
Inosine 5'-monophosphate phosphohydrolase | H2O + IMP → Phosphate + Inosine | cytosol | 3.1.3.99, 3.1.3.5 | bin15_SPAdes_re-assembly_contigs.fa_assembly.RAST.CDS.1093 and bin15_SPAdes_re-assembly_contigs.fa_assembly.RAST.CDS.1093_mRNA | -
IMP:NAD+ oxidoreductase | H2O + NAD + IMP ⇌ NADH + H+ + XMP | cytosol | 1.1.1.205 | bin15_SPAdes_re-assembly_contigs.fa_assembly.RAST.CDS.1460 and bin15_SPAdes_re-assembly_contigs.fa_assembly.RAST.CDS.2518 and bin15_SPAdes_re-assembly_contigs.fa_assembly.RAST.CDS.1460_mRNA and bin15_SPAdes_re-assembly_contigs.fa_assembly.RAST.CDS.2148 | -
Xanthosine 5'-phosphate phosphohydrolase | H2O + XMP → Phosphate + Xanthosine | cytosol | 3.1.3.5 | bin15_SPAdes_re-assembly_contigs.fa_assembly.RAST.CDS.1093 and bin15_SPAdes_re-assembly_contigs.fa_assembly.RAST.CDS.1093_mRNA | -
Xanthosine:orthophosphate ribosyltransferase | Phosphate + Xanthosine ⇌ XAN + Ribose 1-phosphate | cytosol | 2.4.2.1, 2.4.2.- | bin15_SPAdes_re-assembly_contigs.fa_assembly.RAST.CDS.2486 and bin15_SPAdes_re-assembly_contigs.fa_assembly.RAST.CDS.249_mRNA and bin15_SPAdes_re-assembly_contigs.fa_assembly.RAST.CDS.249 and bin15_SPAdes_re-assembly_contigs.fa_assembly.RAST.CDS.2486_mRNA | -
Deoxyinosine:orthophosphate ribosyltransferase | Phosphate + Deoxyinosine ⇌ HYXN + deoxyribose-1-phosphate | cytosol | 2.4.2.1, 2.4.2.4 | bin15_SPAdes_re-assembly_contigs.fa_assembly.RAST.CDS.2486 and bin15_SPAdes_re-assembly_contigs.fa_assembly.RAST.CDS.249_mRNA and bin15_SPAdes_re-assembly_contigs.fa_assembly.RAST.CDS.249 and bin15_SPAdes_re-assembly_contigs.fa_assembly.RAST.CDS.2486_mRNA | -
guanosine-3',5'-bis(diphosphate) 3'-diphosphohydrolase | H2O + Guanosine 3',5'-bis(diphosphate) → PPi + GDP | cytosol | 3.1.7.2 | bin15_SPAdes_re-assembly_contigs.fa_assembly.RAST.CDS.2136 | -
Inosine 5'-triphosphate pyrophosphohydrolase | H2O + ITP → PPi + 2 H+ + IMP | cytosol | 3.6.1.-, 3.6.1.19, 3.6.1.8 | bin15_SPAdes_re-assembly_contigs.fa_assembly.RAST.CDS.1048 | -
ATP:AMP phosphotransferase | ATP + AMP + H+ ⇌ 2 ADP | cytosol | 2.7.4.3 | bin15_SPAdes_re-assembly_contigs.fa_assembly.RAST.CDS.843_mRNA and bin15_SPAdes_re-assembly_contigs.fa_assembly.RAST.CDS.843 | -
2'-Deoxyguanosine 5'-triphosphate:oxydized-thioredoxin 2'-oxidoreductase | GTP + trdrd → H2O + dGTP + trdox | cytosol | 1.17.4.2 | bin15_SPAdes_re-assembly_contigs.fa_assembly.RAST.CDS.1253 and bin15_SPAdes_re-assembly_contigs.fa_assembly.RAST.CDS.985_mRNA and bin15_SPAdes_re-assembly_contigs.fa_assembly.RAST.CDS.2241_mRNA and bin15_SPAdes_re-assembly_contigs.fa_assembly.RAST.CDS.985 and bin15_SPAdes_re-assembly_contigs.fa_assembly.RAST.CDS.2241 and bin15_SPAdes_re-assembly_contigs.fa_assembly.RAST.CDS.1253_mRNA | -
2'-Deoxyguanosine 5'-triphosphate diphosphohydrolase | H2O + dGTP → PPi + 2 H+ + dGMP | cytosol | 3.6.1.-, 3.6.1.19 | bin15_SPAdes_re-assembly_contigs.fa_assembly.RAST.CDS.315 and bin15_SPAdes_re-assembly_contigs.fa_assembly.RAST.CDS.315_mRNA | -
2'-Deoxyguanosine 5'-monophosphate phosphohydrolase | H2O + dGMP → Phosphate + Deoxyguanosine | cytosol | 3.1.3.5 | bin15_SPAdes_re-assembly_contigs.fa_assembly.RAST.CDS.1093 and bin15_SPAdes_re-assembly_contigs.fa_assembly.RAST.CDS.1093_mRNA | -
ATP:(d)GMP phosphotransferase | ATP + H+ + dGMP ⇌ ADP + dGDP | cytosol | 2.7.4.12, 2.7.4.8 | bin15_SPAdes_re-assembly_contigs.fa_assembly.RAST.CDS.280 and bin15_SPAdes_re-assembly_contigs.fa_assembly.RAST.CDS.280_mRNA | -
5-carboxyamino-1-(5-phospho-D-ribosyl)imidazole carboxymutase | 5-phosphoribosyl-5-carboxyaminoimidazole ⇌ 5'-Phosphoribosyl-4-carboxy-5-aminoimidazole | cytosol | 5.4.99.18 | bin15_SPAdes_re-assembly_contigs.fa_assembly.RAST.CDS.814_mRNA and bin15_SPAdes_re-assembly_contigs.fa_assembly.RAST.CDS.814 | -
1-(5-Phosphoribosyl)-5-amino-4-carboxyimidazole:L-aspartate ligase (ADP-forming) | ATP + L-Aspartate + 5'-Phosphoribosyl-4-carboxy-5-aminoimidazole → ADP + Phosphate + H+ + SAICAR | cytosol | 6.3.2.6 | bin15_SPAdes_re-assembly_contigs.fa_assembly.RAST.CDS.813 and bin15_SPAdes_re-assembly_contigs.fa_assembly.RAST.CDS.813_mRNA | -
ADPribose ribophosphohydrolase | H2O + ADPribose → AMP + 2 H+ + ribose-5-phosphate | cytosol | 3.6.1.-, 3.6.1.21, 3.6.1.13, 3.6.1.53 | bin15_SPAdes_re-assembly_contigs.fa_assembly.RAST.CDS.818 and bin15_SPAdes_re-assembly_contigs.fa_assembly.RAST.CDS.818_mRNA | -
ATP:GTP 3'-diphosphotransferase | ATP + GTP → AMP + 2 H+ + Guanosine 5'-triphosphate,3'-diphosphate | cytosol | 2.7.6.5 | bin15_SPAdes_re-assembly_contigs.fa_assembly.RAST.CDS.2136 | -
ATP:dAMP phosphotransferase | ATP + H+ + dAMP ⇌ ADP + dADP | cytosol | 2.7.4.11, 2.7.4.3 | bin15_SPAdes_re-assembly_contigs.fa_assembly.RAST.CDS.843_mRNA and bin15_SPAdes_re-assembly_contigs.fa_assembly.RAST.CDS.843 | -
GTP phosphohydrolase (vesicle-releasing) | H2O + GTP → Phosphate + GDP + H+ | cytosol | 3.6.1.5, 3.6.5.1, 3.6.5.4, 3.6.1.15, 3.6.5.6, 3.6.5.5, 3.6.5.3, 3.6.5.2 | bin15_SPAdes_re-assembly_contigs.fa_assembly.RAST.CDS.124_mRNA and bin15_SPAdes_re-assembly_contigs.fa_assembly.RAST.CDS.270 and bin15_SPAdes_re-assembly_contigs.fa_assembly.RAST.CDS.270_mRNA and bin15_SPAdes_re-assembly_contigs.fa_assembly.RAST.CDS.124 | -
2'-Deoxyadenosine 5'-monophosphate phosphohydrolase | H2O + dAMP → Phosphate + Deoxyadenosine | cytosol | 3.1.3.5 | bin15_SPAdes_re-assembly_contigs.fa_assembly.RAST.CDS.1093 and bin15_SPAdes_re-assembly_contigs.fa_assembly.RAST.CDS.1093_mRNA | -
GTP diphosphohydrolase (diphosphate-forming) | H2O + GTP → PPi + 2 H+ + GMP | cytosol | 3.6.1.19, 3.6.1.8 | bin15_SPAdes_re-assembly_contigs.fa_assembly.RAST.CDS.315 and bin15_SPAdes_re-assembly_contigs.fa_assembly.RAST.CDS.315_mRNA | -
2'-Deoxyguanosine 5'-diphosphate:oxidized-thioredoxin 2'-oxidoreductase | GDP + trdrd → H2O + dGDP + trdox | cytosol | 1.17.4.1 | bin15_SPAdes_re-assembly_contigs.fa_assembly.RAST.CDS.888 | -
ATP diphosphohydrolase (diphosphate-forming) | H2O + ATP → PPi + AMP + 2 H+ | cytosol | 3.6.1.8 | bin15_SPAdes_re-assembly_contigs.fa_assembly.RAST.CDS.315 and bin15_SPAdes_re-assembly_contigs.fa_assembly.RAST.CDS.315_mRNA | -
2'-Deoxyinosine-5'-triphosphate pyrophosphohydrolase | H2O + dITP → PPi + 2 H+ + dIMP | cytosol | 3.6.1.-, 3.6.1.19 | bin15_SPAdes_re-assembly_contigs.fa_assembly.RAST.CDS.1048 | -
2'-Deoxyadenosine 5'-triphosphate:oxydized-thioredoxin 2'-oxidoreductase | ATP + trdrd → H2O + dATP + trdox | cytosol | 1.17.4.2 | bin15_SPAdes_re-assembly_contigs.fa_assembly.RAST.CDS.1253 and bin15_SPAdes_re-assembly_contigs.fa_assembly.RAST.CDS.985_mRNA and bin15_SPAdes_re-assembly_contigs.fa_assembly.RAST.CDS.2241_mRNA and bin15_SPAdes_re-assembly_contigs.fa_assembly.RAST.CDS.985 and bin15_SPAdes_re-assembly_contigs.fa_assembly.RAST.CDS.2241 and bin15_SPAdes_re-assembly_contigs.fa_assembly.RAST.CDS.1253_mRNA | -
rxn04457 | 5-Hydroxy-2-oxo-4-ureido-2,5-dihydro-1H-imidazole-5-carboxylate → CO2 + (R)-Allantoin | cytosol | - | - | -
ATP hydrolysis | ATP + H2O → ADP + Phosphate + H+ | cytosol | 3.6.1.3, 3.6.1.15, 3.6.3.37, 3.6.3.41, 3.6.3.28, 3.6.3.46, 3.6.3.7, 3.6.3.17, 3.6.3.22, 3.6.3.18, 3.6.3.31, 3.6.3.6, 3.6.3.10, 3.6.3.53, 3.6.3.36, 3.6.3.14, 3.6.3.50, 3.6.3.27, 3.6.3.19, 3.6.3.23, 3.6.4.11, 3.6.3.35, 3.6.3.3, 3.6.4.2, 3.6.3.24, 3.6.3.1, 3.6.3.2, 3.6.3.16, 3.6.3.26, 3.6.3.38, 3.6.3.42, 3.6.3.43, 3.6.3.48, 3.6.3.39, 3.6.3.5, 3.6.4.5, 3.6.3.15, 3.6.3.4, 3.6.4.10, 3.6.3.29, 3.6.3.12, 3.6.3.33, 3.6.3.21, 3.6.3.11, 3.6.3.32, 3.6.3.25, 3.6.3.34, 3.6.3.49, 3.6.3.8, 3.6.4.9, 3.6.3.54, 3.6.1.8, 3.6.3.40, 3.6.3.55, 3.6.4.4, 3.6.3.20, 3.6.3.9, 3.6.3.44, 3.6.4.3, 3.6.3.52, 3.6.1.5, 3.6.4.1, 3.6.4.12, 3.6.4.6, 3.6.4.8, 3.6.4.7, 3.6.4.13, 3.6.3.47, 3.6.3.51, 3.6.3.30 | - | -
ATP:GDP phosphotransferase | ATP + GDP → ADP + GTP | cytosol | 2.7.4.6 | - | -

Genes: bin15_SPAdes_re-assembly_contigs.fa_assembly.RAST.CDS.528_mRNA, bin15_SPAdes_re-assembly_contigs.fa_assembly.RAST.CDS.528, bin15_SPAdes_re-assembly_contigs.fa_assembly.RAST.CDS.2486, bin15_SPAdes_re-assembly_contigs.fa_assembly.RAST.CDS.249_mRNA, bin15_SPAdes_re-assembly_contigs.fa_assembly.RAST.CDS.249, bin15_SPAdes_re-assembly_contigs.fa_assembly.RAST.CDS.2486_mRNA, bin15_SPAdes_re-assembly_contigs.fa_assembly.RAST.CDS.1949, bin15_SPAdes_re-assembly_contigs.fa_assembly.RAST.CDS.719_mRNA, bin15_SPAdes_re-assembly_contigs.fa_assembly.RAST.CDS.719, bin15_SPAdes_re-assembly_contigs.fa_assembly.RAST.CDS.1048, bin15_SPAdes_re-assembly_contigs.fa_assembly.RAST.CDS.2136, bin15_SPAdes_re-assembly_contigs.fa_assembly.RAST.CDS.843_mRNA, bin15_SPAdes_re-assembly_contigs.fa_assembly.RAST.CDS.843, bin15_SPAdes_re-assembly_contigs.fa_assembly.RAST.CDS.1093, bin15_SPAdes_re-assembly_contigs.fa_assembly.RAST.CDS.1093_mRNA, bin15_SPAdes_re-assembly_contigs.fa_assembly.RAST.CDS.2515, bin15_SPAdes_re-assembly_contigs.fa_assembly.RAST.CDS.2294, bin15_SPAdes_re-assembly_contigs.fa_assembly.RAST.CDS.1253, bin15_SPAdes_re-assembly_contigs.fa_assembly.RAST.CDS.985_mRNA, bin15_SPAdes_re-assembly_contigs.fa_assembly.RAST.CDS.2241_mRNA, bin15_SPAdes_re-assembly_contigs.fa_assembly.RAST.CDS.985, bin15_SPAdes_re-assembly_contigs.fa_assembly.RAST.CDS.2241, bin15_SPAdes_re-assembly_contigs.fa_assembly.RAST.CDS.1253_mRNA, bin15_SPAdes_re-assembly_contigs.fa_assembly.RAST.CDS.812_mRNA, bin15_SPAdes_re-assembly_contigs.fa_assembly.RAST.CDS.812, bin15_SPAdes_re-assembly_contigs.fa_assembly.RAST.CDS.575, bin15_SPAdes_re-assembly_contigs.fa_assembly.RAST.CDS.575_mRNA, bin15_SPAdes_re-assembly_contigs.fa_assembly.RAST.CDS.280, bin15_SPAdes_re-assembly_contigs.fa_assembly.RAST.CDS.280_mRNA, bin15_SPAdes_re-assembly_contigs.fa_assembly.RAST.CDS.813, bin15_SPAdes_re-assembly_contigs.fa_assembly.RAST.CDS.813_mRNA, bin15_SPAdes_re-assembly_contigs.fa_assembly.RAST.CDS.809, bin15_SPAdes_re-assembly_contigs.fa_assembly.RAST.CDS.814_mRNA, bin15_SPAdes_re-assembly_contigs.fa_assembly.RAST.CDS.814, bin15_SPAdes_re-assembly_contigs.fa_assembly.RAST.CDS.818, bin15_SPAdes_re-assembly_contigs.fa_assembly.RAST.CDS.818_mRNA, bin15_SPAdes_re-assembly_contigs.fa_assembly.RAST.CDS.808_mRNA, bin15_SPAdes_re-assembly_contigs.fa_assembly.RAST.CDS.808, bin15_SPAdes_re-assembly_contigs.fa_assembly.RAST.CDS.811, bin15_SPAdes_re-assembly_contigs.fa_assembly.RAST.CDS.811_mRNA, bin15_SPAdes_re-assembly_contigs.fa_assembly.RAST.CDS.1460, bin15_SPAdes_re-assembly_contigs.fa_assembly.RAST.CDS.2518, bin15_SPAdes_re-assembly_contigs.fa_assembly.RAST.CDS.1460_mRNA, bin15_SPAdes_re-assembly_contigs.fa_assembly.RAST.CDS.2148, bin15_SPAdes_re-assembly_contigs.fa_assembly.RAST.CDS.124_mRNA, bin15_SPAdes_re-assembly_contigs.fa_assembly.RAST.CDS.270, bin15_SPAdes_re-assembly_contigs.fa_assembly.RAST.CDS.270_mRNA, bin15_SPAdes_re-assembly_contigs.fa_assembly.RAST.CDS.124, bin15_SPAdes_re-assembly_contigs.fa_assembly.RAST.CDS.315, bin15_SPAdes_re-assembly_contigs.fa_assembly.RAST.CDS.315_mRNA, bin15_SPAdes_re-assembly_contigs.fa_assembly.RAST.CDS.1435, bin15_SPAdes_re-assembly_contigs.fa_assembly.RAST.CDS.2688, bin15_SPAdes_re-assembly_contigs.fa_assembly.RAST.CDS.888, bin15_SPAdes_re-assembly_contigs.fa_assembly.RAST.CDS.810_mRNA, bin15_SPAdes_re-assembly_contigs.fa_assembly.RAST.CDS.810